One subsystem of AGORA2 Enterococcus faecium CRL1879, a genome-scale metabolic model of Enterococcus faecium CRL1879, version 2.01: 3 reactions and 3 genes.

1. Superoxide Dismutase, EC 1.15.1.1
   2 H+ + 2 superoxide → Hydrogen peroxide + O2  (cytosol)
   Genes: I131_00155
   KEGG R00275; MetaNetX MNXR104498

2. hydrogen peroxide reductase (thioredoxin), EC 1.11.1.7
   Hydrogen peroxide + Reduced thioredoxin → 2 H2O + Oxidized thioredoxin  (cytosol)
   Genes: I131_06460
   MetaNetX MNXR84323

3. Hydrogen-Peroxide:Hydrogen-Peroxide Oxidoreductase Ec:1.11.1.6
   2 Hydrogen peroxide → 2 H2O + O2  (cytosol)
   Genes: I131_13700
   MetaNetX MNXR1045

Genes: I131_00155, I131_06460, I131_13700

Subsystem: ROS detoxification